Cardiolipin Biosynthesis CL(16:0/16:1(9Z)/22:5(4Z,7Z,10Z,13Z,16Z)/20:5(5Z,8Z,11Z,14Z,17Z)) (SMP0301781)

Organism: Mus musculus
Category: Metabolite Pathway / Metabolic

Description
Cardiolipin (CL) is an important component of the inner mitochondrial membrane where it constitutes about 20% of the total lipid composition. It is essential for the optimal function of numerous enzymes that are involved in mitochondrial energy metabolism (Wikipedia). Cardiolipin biosynthesis occurs mainly in the mitochondria, but there also exists an alternative synthesis route for CDP-diacylglycerol that takes place in the endoplasmic reticulum. This second route may supplement this pathway. All membrane-localized enzymes are coloured dark green in the image. First, dihydroxyacetone phosphate (or glycerone phosphate) from glycolysis is used by the cytosolic enzyme glycerol-3-phosphate dehydrogenase [NAD(+)] to synthesize sn-glycerol 3-phosphate. Second, the mitochondrial outer membrane enzyme glycerol-3-phosphate acyltransferase esterifies an acyl-group to the sn-1 position of sn-glycerol 3-phosphate to form 1-acyl-sn-glycerol 3-phosphate (lysophosphatidic acid or LPA). Third, the enzyme 1-acyl-sn-glycerol-3-phosphate acyltransferase converts LPA into phosphatidic acid (PA or 1,2-diacyl-sn-glycerol 3-phosphate) by esterifying an acyl-group to the sn-2 position of the glycerol backbone. PA is then transferred to the inner mitochondrial membrane to continue cardiolipin synthesis. Fourth, magnesium-dependent phosphatidate cytidylyltransferase catalyzes the conversion of PA into CDP-diacylglycerol. Fifth, CDP-diacylglycerol--glycerol-3-phosphate 3-phosphatidyltransferase synthesizes phosphatidylglycerophosphate (PGP). Sixth, phosphatidylglycerophosphatase and protein-tyrosine phosphatase dephosphorylates PGP to form phosphatidylglycerol (PG). Last, cardiolipin synthase catalyzes the synthesis of cardiolipin by transferring a phosphatidyl group from a second CDP-diacylglycerol to PG. It requires a divalent metal cation cofactor.

Proteins
Glycerol-3-phosphate dehydrogenase [NAD(+)], cytoplasmic (Gpd1, P13707); Glycerol-3-phosphate dehydrogenase [NAD(+)], cytoplasmic (Gpd1, Q5DTS5); 1-Acyl-sn-glycerol-3-phosphate acyltransferase epsilon (Agpat5, Q9D1E8); 1-acyl-sn-glycerol-3-phosphate acyltransferase epsilon (Agpat5, Q8CGN6); Phosphatidate cytidylyltransferase 2 (Cds2, Q99L43); Phosphatidate cytidylyltransferase 2 (Cds2, Q6NSU1); CDP-diacylglycerol--glycerol-3-phosphate 3-phosphatidyltransferase, mitochondrial (Pgs1, Q8BHF7); CDP-diacylglycerol--glycerol-3-phosphate 3-phosphatidyltransferase, mitochondrial (Pgs1, Q8R4R7); Phosphatidylglycerophosphatase and protein-tyrosine phosphatase 1 (Ptpmt1, Q66GT5); Phosphatidylglycerophosphatase and protein-tyrosine phosphatase 1 (Ptpmt1, Q9D622); Glycerol-3-phosphate acyltransferase; Cardiolipin synthase

Genes in the diagram
Gpam, Crls1

Metabolites
CDP-DG(14:0/14:0); CDP-DG(16:0/14:0); Coenzyme A; Cytidine monophosphate; Cytidine triphosphate; Dihydroxyacetone phosphate; Glycerol 3-phosphate; Hydrogen Ion; LysoPA(16:0/0:0); NAD; NADH; Oleoyl-CoA; PA(16:0/14:0); PG(16:0/16:0); PGP(16:0/14:0); Phosphate; Pyrophosphate; Tetradecanoyl-CoA ; Water

Reactions among these elements
1. Dihydroxyacetone phosphate + NADH => Glycerol 3-phosphate + NAD; enzyme: Glycerol-3-phosphate dehydrogenase [NAD(+)], cytoplasmic (Gpd1)

References
PMID 3027100, PMID 3755721, PMID 3015943, PMID 1721057, PMID 16682971, PMID 16141072